Organism: Escherichia coli (strain SE11)
Category: Metabolite Pathway / Metabolic
Propagated by homology from SMP0631195

Summary
Phospholipids are membrane components in E. coli. The major phospholipids of E. coli are phosphatidylethanolamine, phosphatidylglycerol, and cardiolipin. All phospholipids contain sn-glycerol-3-phosphate esterified with fatty acids at the sn-1 and sn-2 positions. The reaction starts from a glycerone phosphate (dihydroxyacetone phosphate) produced in glycolysis. The glycerone phosphate is transformed into an sn-glycerol 3-phosphate (glycerol 3 phosphate) by NADPH-driven glycerol-3-phosphate dehydrogenase. sn-Glycerol 3-phosphate is transformed to a 1-acyl-sn-glycerol 3-phosphate (lysophosphatidic acid). This can be achieved by an sn-glycerol-3-phosphate acyltransferase that interacts either with a long-chain acyl-CoA or with an acyl-[acp]. The 1-acyl-sn-glycerol 3-phosphate is transformed into a 1,2-diacyl-sn-glycerol 3-phosphate (phosphatidic acid) through a 1-acylglycerol-3-phosphate O-acyltransferase. This compound is then converted into a CPD-diacylglycerol through a CTP phosphatidate cytididyltransferase. CPD-diacylglycerol can be transformed either into an L-1-phosphatidylserine or an L-1-phosphatidylglycerol-phosphate through a phosphatidylserine synthase or a phosphatidylglycerophosphate synthase, respectively. The L-1-phosphatidylserine transforms into L-1-phosphatidylethanolamine through a phosphatidylserine decarboxylase. On the other hand, L-1-phosphatidylglycerol-phosphate gets transformed into an L-1-phosphatidyl-glycerol through a phosphatidylglycerophosphatase. These 2 products combine to produce a cardiolipin and an ethanolamine. The L-1 phosphatidyl-glycerol can also interact with cardiolipin synthase resulting in a glycerol and a cardiolipin.

Pathway: Cardiolipin Biosynthesis CL(14:0/19:iso/14:0/19:iso) (SMP0669818)